Lactobacillus gasseri MV-22 (Tjmoutinho/Lactobacillus), a genome-scale metabolic model of Lactobacillus gasseri: subsystems with one or two reactions
The model file names no subsystems; reactions are grouped by the subsystem or pathway that their identifiers have in BiGG, VMH, KEGG or MetaCyc, so a group may be only a fragment of its pathway.

S-adenosyl-L-methionine cycle I
1. S-ribosylhomocysteine lyase (rxn05958_c), EC 4.4.1.21
   S-Ribosylhomocysteine → Homocysteine + 4-5-dihydroxy-2-3-pentanedione  (cytosol)
   Genes: 559301_._5_._peg_._1581

Methane metabolism
1. ATP:D-fructose-6-phosphate 1-phosphotransferase (rxn00545_c), EC 2.7.1.11
   ATP + D-fructose-6-phosphate ⇌ ADP + H+ + D-fructose-1,6-bisphosphate  (cytosol)
   Genes: 559301_._5_._peg_._1133
2. D-fructose-1,6-bisphosphate D-glyceraldehyde-3-phosphate-lyase (glycerone-phosphate-forming) (rxn00786_c), EC 4.1.2.13
   D-fructose-1,6-bisphosphate ⇌ Glycerone-phosphate + Glyceraldehyde3-phosphate  (cytosol)
   Genes: 559301_._5_._peg_._1746

Citrate cycle (TCA cycle)
1. acetyl-CoA:oxaloacetate C-acetyltransferase [(pro-S)-carboxymethyl-forming, ADP-phosphorylating] (rxn00257_c), EC 2.3.3.8
   ATP + CoA + Citrate ⇌ ADP + Phosphate + Acetyl-CoA + Oxaloacetate  (cytosol)
   Genes: 559301_._5_._peg_._571
2. (S)-malate hydro-lyase (fumarate-forming) (rxn00799_c), EC 4.2.1.2
   L-Malate ⇌ H2O + Fumarate  (cytosol)
   Genes: 559301_._5_._peg_._1096 or 559301_._5_._peg_._1097

(aminomethyl)phosphonate degradation
1. diphosphate phosphohydrolase (rxn00001_c), EC 3.6.1.1
   H2O + PPi → 2 Phosphate + H+  (cytosol)
   Genes: 559301_._5_._peg_._88

beta-Alanine metabolism
1. N-Acetyl-beta-alanine amidohydrolase (rxn00658_c), EC 3.5.1.21
   H2O + N-Acetyl-beta-alanine ⇌ Acetate + beta-Alanine  (cytosol)
   Genes: 559301_._5_._peg_._1500

Phosphonate and phosphinate metabolism
1. CTP:ethanolamine-phosphate cytidylyltransferase (rxn02961_c), EC 2.7.7.14
   CTP + Ciliatine ⇌ PPi + H+ + CMPciliatine  (cytosol)
   Genes: 559301_._5_._peg_._1026

Ascorbate and aldarate metabolism
1. galactarate hydro-lyase (5-dehydro-4-deoxy-D-glucarate-forming) (rxn03887_c), EC 4.2.1.42
   D-Mucic acid → H2O + 5-Dehydro-4-deoxy-D-glucarate  (cytosol)
   Genes: 559301_._5_._peg_._1602
2. rxn07493 (rxn07493_c), EC 2.7.7.-, 2.7.7.69
   Phosphate + H+ + GDP-L-galactose ⇌ GDP + L-Galactose 1-phosphate  (cytosol)
   Genes: 559301_._5_._peg_._1550

Taurine and hypotaurine metabolism
1. ATP:acetate phosphotransferase (rxn00225_c), EC 2.7.2.1, 2.7.2.15
   ATP + Acetate ⇌ ADP + Acetylphosphate  (cytosol)
   Genes: 559301_._5_._peg_._573 or 559301_._5_._peg_._934
2. acetyl-CoA:phosphate acetyltransferase (rxn00173_c), EC 2.3.1.8
   Phosphate + Acetyl-CoA ⇌ CoA + Acetylphosphate  (cytosol)
   Genes: 559301_._5_._peg_._1834 or 559301_._5_._peg_._601

pyruvate fermentation to opines
1. N-(D-1-carboxyethyl)-beta-alanine:NAD+ oxidoreductase (beta-alanine-forming) (rxn00655_c), EC 1.5.1.26
   H2O + NAD + beta-Alanopine ⇌ NADH + Pyruvate + H+ + beta-Alanine  (cytosol)
   Genes: 559301_._5_._peg_._1423

Phenylalanine metabolism
1. acetaldehyde:NAD+ oxidoreductase (CoA-acetylating) (rxn00171_c), EC 1.2.1.10
   NAD + CoA + Acetaldehyde ⇌ NADH + Acetyl-CoA + H+  (cytosol)
   Genes: 559301_._5_._peg_._913
2. L-phenylalanine carboxy-lyase (phenylethylamine-forming) (rxn00497_c), EC 4.1.1.28, 4.1.1.53
   L-Phenylalanine + H+ → CO2 + Phenethylamine  (cytosol)
   Genes: 559301_._5_._peg_._168

Fatty Acid Degradation
1. Acetyl-CoA:acetyl-CoA C-acetyltransferase (rxn00178_c), EC 2.3.1.9
   2 Acetyl-CoA ⇌ CoA + Acetoacetyl-CoA  (cytosol)
   Genes: 559301_._5_._peg_._997 or 559301_._5_._peg_._997
2. primary_alcohol:NAD+ oxidoreductase (rxn05871_c), EC 1.1.1.1, 1.1.1.71
   NAD + 1-Alcohol ⇌ NADH + H+ + RCHO  (cytosol)
   Genes: 559301_._5_._peg_._913

L-proline biosynthesis II (from arginine)
1. L-Citrulline N5-carbamoyldihydrolase (rxn00465_c), EC 3.5.1.20
   H2O + 2 H+ + Citrulline ⇌ CO2 + NH3 + Ornithine  (cytosol)
   Genes: 559301_._5_._peg_._40 or 559301_._5_._peg_._844

poly(ribitol phosphate) wall teichoic acid biosynthesis I (B. subtilis)
1. UDP-N-acetyl-D-mannosamine:N-acetyl-beta-D-glucosaminyldiphosphoundecaprenol beta-1,4-N-acetylmannosaminyltransferase (rxn03852_c), EC 2.4.1.187
   UDP-N-acetyl-D-mannosamine + Undecaprenyl diphospho N-acetyl-glucosamine ⇌ UDP + N-Acetyl-beta-D-mannosaminyl-1,4-N-acetyl-D- glucosaminyldiphosphoundecaprenol  (cytosol)
   Genes: 559301_._5_._peg_._687

Steroid biosynthesis
1. rxn07312 (rxn07312_c), EC 2.1.1.41
   S-Adenosyl-L-methionine + Cycloartenol ⇌ S-Adenosyl-homocysteine + H+ + 24-Methylenecycloartanol  (cytosol)
   Genes: 559301_._5_._peg_._1422
2. S-Adenosyl-L-methionine:zymosterol C-methyltransferase (rxn03063_c), EC 2.1.1.41
   S-Adenosyl-L-methionine + Zymosterol ⇌ S-Adenosyl-homocysteine + H+ + Fecosterol  (cytosol)
   Genes: 559301_._5_._peg_._1422

Sphingolipid metabolism
1. Sphingomyelin cholinephosphohydrolase (rxn01844_c), EC 3.1.4.12
   H2O + Sphingomyelin ⇌ H+ + Ceramide + Phosphocholine  (cytosol)
   Genes: 559301_._5_._peg_._1129
2. Acylneuraminyl hydrolase (rxn02821_c), EC 3.2.1.18
   Neu5Ac + Cerebroside ⇌ H2O + GM4  (cytosol)
   Genes: 559301_._5_._peg_._1819

fructan biosynthesis
1. sucrose:sucrose 1'-beta-D-fructosyltransferase (rxn00012_c), EC 2.4.1.99
   2 Sucrose ⇌ D-Glucose + 1F-beta-D-Fructosylsucrose  (cytosol)
   Genes: 559301_._5_._peg_._1157 or 559301_._5_._peg_._1904 or 559301_._5_._peg_._684

glycerol degradation I
1. glycerol transport in/out via diffusion reversible (rxn05581_c)
   Glycerol [cytosol] ⇌ Glycerol [extracellular]
   Genes: 559301_._5_._peg_._1758

Inositol phosphate metabolism
1. ATP:1D-myo-inositol-1,3,4,6-tetrakisphosphate 5-phosphotransferase (rxn02489_c), EC 2.7.1.140
   ATP + Inositol 1,3,4,6-tetrakisphosphate ⇌ ADP + Inositol 1,3,4,5,6-pentakisphosphate  (cytosol)
   Genes: 559301_._5_._peg_._1292

Carbon fixation in photosynthetic organisms
1. Sedoheptulose 1,7-bisphosphate D-glyceraldehyde-3-phosphate-lyase (rxn01334_c), EC 4.1.2.-, 4.1.2.13
   Sedoheptulose 1,7-bisphosphate ⇌ Glycerone-phosphate + D-Erythrose4-phosphate  (cytosol)
   Genes: 559301_._5_._peg_._1746
2. D-fructose-6-phosphate D-erythrose-4-phosphate-lyase (adding phosphate; acetyl-phosphate-forming) (rxn00548_c), EC 4.1.2.22
   Phosphate + D-fructose-6-phosphate → H2O + Acetylphosphate + D-Erythrose4-phosphate  (cytosol)
   Genes: 559301_._5_._peg_._292

Synthesis and degradation of ketone bodies
1. acetyl-CoA:acetoacetyl-CoA C-acetyltransferase (thioester-hydrolysing, carboxymethyl-forming) (rxn01454_c), EC 2.3.3.10, 4.1.3.5
   H2O + Acetyl-CoA + Acetoacetyl-CoA → CoA + H+ + HMG-CoA  (cytosol)
   Genes: 559301_._5_._peg_._995

Ether lipid metabolism
1. rxn07261 (rxn07261_c), EC 2.7.8.1
   CMP + 2 H+ + Plasmenylethanolamine ⇌ CDPethanolamine + 1-Alkenyl-2-acylglycerol  (cytosol)
   Genes: 559301_._5_._peg_._515
2. CDPethanolamine:1-alkyl-2-acylglycerol ethanolaminephosphotransferase (rxn07100_c), EC 2.7.8.1
   CDPethanolamine + 1-Alkyl-2-acylglycerol ⇌ CMP + 2 H+ + 1-Alkyl-2-acylglycerophosphoethanolamine  (cytosol)
   Genes: 559301_._5_._peg_._515

succinoglycan biosynthesis
1. UDP galactose:undecaprenyl-phosphate galactose phosphotransferase (rxn01119_c), EC 2.7.8.6
   UDP-galactose + Undecaprenylphosphate ⇌ UMP + alpha-D-Galactosyl-diphosphoundecaprenol  (cytosol)
   Genes: 559301_._5_._peg_._1620

Lysine degradation
1. 6-Amino-2-oxohexanoate cyclation (rxn02916_c)
   2-Oxo-6-aminocaproate → H2O + H+ + delta1-Piperideine-2-carboxylate  (cytosol)

Chloroalkane and chloroalkene degradation
1. trans-3-Chloro-2-propene-1-ol:NAD+ oxidoreductase (rxn14054_c), EC 1.1.1.1
   NAD + trans-3-Chloro-2-propene-1-ol ⇌ NADH + H+ + 3-Chloroallyl aldehyde  (cytosol)
   Genes: 559301_._5_._peg_._913
2. cis-3-Chloro-2-propene-1-ol:NAD+ oxidoreductase (rxn14089_c), EC 1.1.1.1
   NAD + cis-3-Chloro-2-propene-1-ol ⇌ NADH + H+ + cis-3-Chloroallyl aldehyde  (cytosol)
   Genes: 559301_._5_._peg_._913

Flavone and flavonol biosynthesis
1. S-Adenosyl-L-methionine:5,7,4'-trihydroxyflavone 4'-O-methyltransferase (rxn02548_c), EC 2.1.1.75
   S-Adenosyl-L-methionine + Apigenin ⇌ S-Adenosyl-homocysteine + H+ + Acacetin  (cytosol)
   Genes: 559301_._5_._peg_._1938

Butanoate metabolism
1. (R)-Acetoin racemase (rxn02115_c), EC 5.1.2.4
   ACTN ⇌ (S)-Acetoin  (cytosol)
   Genes: 559301_._5_._peg_._1809

rubber biosynthesis
1. Farnesyl diphosphate:Isopentenyl diphosphate farnesyl cistransferase (rxn03843_c), EC 2.5.1.-
   Isopentenyldiphosphate + Farnesyldiphosphate → PPi + H+ + trans,trans,cis-Geranylgeranyl diphosphate  (cytosol)
   Genes: 559301_._5_._peg_._1396

Nitrogen metabolism
1. nitrite:NADP+ oxidoreductase (rxn00572_c), EC 1.7.1.2, 1.7.1.3
   H2O + NADP + Nitrite ⇌ NADPH + H+ + Nitrate  (cytosol)
   Genes: 559301_._5_._peg_._1271

sophoraflavanone G biosynthesis
1. dimethylallyl-diphosphate:leachianone-G 2''-dimethylallyltransferase (rxn14090_c), EC 2.5.1.71
   DMAPP + Leachianone G ⇌ PPi + H+ + Sophoraflavanone G  (cytosol)
   Genes: 559301_._5_._peg_._1003 or 559301_._5_._peg_._1005

Naphthalene degradation
1. (2-naphthyl)methanol:NAD+ oxidoreductase (rxn04736_c), EC 1.1.1.1
   NAD + (2-Naphthyl)methanol ⇌ NADH + H+ + 2-Naphthaldehyde  (cytosol)
   Genes: 559301_._5_._peg_._913
2. 1-hydroxymethylnaphthalene:NAD+ oxidoreductase (rxn04726_c), EC 1.1.1.1
   NAD + 1-Naphthalenemethanol ⇌ NADH + H+ + 1-Naphthaldehyde  (cytosol)
   Genes: 559301_._5_._peg_._913

heterolactic fermentation
1. rxn11040 (rxn11040_c), EC 1.1.1.343, 1.1.1.44
   NAD + 6-Phospho-D-gluconate ⇌ NADH + CO2 + D-Ribulose5-phosphate  (cytosol)
   Genes: 559301_._5_._peg_._1700 or 559301_._5_._peg_._1701

ATP biosynthesis
1. F(1)-ATPase (rxn10042_c), EC 3.6.3.14, 7.1.2.2
   ADP [cytosol] + Phosphate [cytosol] + 4 H+ [extracellular] ⇌ H2O [cytosol] + ATP [cytosol] + 3 H+ [cytosol]
   Genes: 559301_._5_._peg_._547 and 559301_._5_._peg_._548 and 559301_._5_._peg_._549 and 559301_._5_._peg_._550

D-Alanine metabolism
1. alanine racemase (rxn00283_c), EC 5.1.1.1
   L-Alanine ⇌ D-Alanine  (cytosol)
   Genes: 559301_._5_._peg_._1069 or 559301_._5_._peg_._414
2. D-AlanineD-Alanine ligase (ADP-forming) (rxn00851_c), EC 6.3.2.4
   ATP + 2 D-Alanine → ADP + Phosphate + H+ + Ala-Ala  (cytosol)

Lipopolysaccharide biosynthesis
1. CTP:3-deoxy-D-manno-octulosonate cytidylyltransferase (rxn02405_c), EC 2.7.7.38
   CTP + KDO → PPi + H+ + CMP-KDO  (cytosol)
   Genes: 559301_._5_._peg_._1397

superpathway of methylglyoxal degradation
1. D-lactate dehydrogenase (rxn08783_c), EC 1.1.-.-, 1.1.2.4, 1.1.5.-
   D-Lactate + Ubiquinone-8 → Pyruvate + Ubiquinol-8  (cytosol)
   Genes: 559301_._5_._peg_._856

aerobic respiration I (cytochrome c)
1. dihydronicotinamide adenine dinucleotide-coenzyme Q reductase (rxn08975_c), EC 1.6.5.2, 1.6.5.3, 1.6.5.9
   NADH + H+ + Ubiquinone-8 → NAD + Ubiquinol-8  (cytosol)
   Genes: 559301_._5_._peg_._157

dibenzothiophene desulfurization
1. 2'-hydroxybiphenyl-2-sulfinate sulfohydrolase (rxn05060_c), EC 3.13.1.3
   H2O + 2'-Hydroxybiphenyl-2-sulfinate ⇌ Sulfite + 2-Biphenylol  (cytosol)
   Genes: 559301_._5_._peg_._1456

Carotenoid biosynthesis
1. violaxanthin-neoxanthin isomerase (epoxide-opening) (rxn04757_c), EC 5.3.99.9
   Violaxanthin ⇌ Neoxanthin  (cytosol)
   Genes: 559301_._5_._peg_._1215 or 559301_._5_._peg_._1903
2. violaxanthin-neoxanthin isomerase (epoxide-opening) (rxn04760_c), EC 5.3.99.9
   9'-cis-Neoxanthin ⇌ 9-cis-Violaxanthin  (cytosol)
   Genes: 559301_._5_._peg_._1215 or 559301_._5_._peg_._1903

Cyanoamino acid metabolism
1. (Z)-phenylacetaldehyde-oxime hydro-lyase (rxn07454_c), EC 4.99.1.7
   (Z)-Phenylacetaldehyde oxime ⇌ H2O + Benzyl cyanide  (cytosol)
   Genes: 559301_._5_._peg_._1069

Metabolism of xenobiotics by cytochrome P450
1. Trichloroethanol:NAD+ oxidoreductase (rxn04908_c), EC 1.1.1.1
   NADH + H+ + Chloral hydrate ⇌ H2O + NAD + Trichloroethanol  (cytosol)
   Genes: 559301_._5_._peg_._913

Glycosphingolipid biosynthesis - ganglio series
1. CMP-N-acetylneuraminate:alpha-N-acetylneuraminyl-2,3-beta-D-galactoside alpha-2,8-N-acetylneuraminyltransferase (rxn06735_c), EC 2.4.99.8
   CMP-N-acetylneuraminate + GM3 ⇌ CMP + H+ + GD3  (cytosol)
   Genes: 559301_._5_._peg_._1797

Benzoate degradation
1. 4-Carboxymuconolactone carboxy-lyase (rxn02483_c), EC 4.1.1.44
   H+ + 4-Carboxymuconolactone → CO2 + 3-oxoadipate-enol-lactone  (cytosol)
   Genes: 559301_._5_._peg_._911
2. 4-hydroxybenzoate,NADPH:oxygen oxidoreductase (1-hydroxylating, decarboxylating) (rxn00963_c), EC 1.14.13.64
   H2O + NADP + CO2 + Quinol → NADPH + O2 + 2 H+ + 4-Hydroxybenzoate  (cytosol)

Glycerolipid metabolism
1. Glycerol:NAD+ oxidoreductase (rxn00763_c), EC 1.1.1.-, 1.1.1.1, 1.1.1.21
   NAD + Glycerol ⇌ NADH + H+ + D-Glyceraldehyde  (cytosol)
   Genes: 559301_._5_._peg_._913

Drug metabolism - other enzymes
1. 5'-deoxy-5-fluorocytidine aminohydrolase (rxn11749_c), EC 3.5.4.5
   H2O + H+ + 5'-Deoxy-5-fluorocytidine ⇌ NH3 + Doxifluridine  (cytosol)
   Genes: 559301_._5_._peg_._1794

C5-Branched dibasic acid metabolism
1. methyloxaloacetate carboxy-lyase (2-oxobutanoate-forming) (rxn00736_c), EC 4.1.1.3
   CO2 + 2-Oxobutyrate ⇌ H+ + Methyloxaloacetate  (cytosol)
   Genes: 559301_._5_._peg_._119
2. (3S)-citramalyl-CoA hydro-lyase (itaconyl-CoA-forming) (rxn01805_c), EC 4.2.1.56
   L-Citramalyl-CoA ⇌ H2O + Itaconyl-CoA  (cytosol)
   Genes: 559301_._5_._peg_._34

sedoheptulose bisphosphate bypass
1. ATP:Sedoheptulose 7-phosphate 1-phosphotransferase (rxn01343_c), EC 2.7.1.11
   ATP + Sedoheptulose7-phosphate ⇌ ADP + H+ + Sedoheptulose 1,7-bisphosphate  (cytosol)
   Genes: 559301_._5_._peg_._1133

pentose phosphate pathway (oxidative branch) I
1. D-glucose-6-phosphate:NADP+ 1-oxidoreductase (rxn00604_c), EC 1.1.1.363, 1.1.1.49
   NADP + D-glucose-6-phosphate ⇌ NADPH + H+ + 6-phospho-D-glucono-1-5-lactone  (cytosol)
   Genes: 559301_._5_._peg_._950

Folate biosynthesis
1. 7,8-dihydropteroate:L-glutamate ligase (ADP-forming) (rxn01603_c), EC 6.3.2.12, 6.3.2.17
   ATP + L-Glutamate + Dihydropteroate → ADP + Phosphate + H+ + Dihydrofolate  (cytosol)
   Genes: 559301_._5_._peg_._528 and 559301_._5_._peg_._528
2. Tetrahydrofolate:L-glutamate gamma-ligase (ADP-forming) (rxn00689_c), EC 6.3.2.17
   ATP + L-Glutamate + Tetrahydrofolate → ADP + Phosphate + H+ + THF-L-glutamate  (cytosol)
   Genes: 559301_._5_._peg_._528 and 559301_._5_._peg_._528

superpathway of pentose and pentitol degradation
1. D-Arabinonate hydro-lyase (rxn02172_c), EC 4.2.1.5
   D-Arabinonate ⇌ H2O + 2-Dehydro-3-deoxy-D-xylonate  (cytosol)
   Genes: 559301_._5_._peg_._208 or 559301_._5_._peg_._972

enterobacterial common antigen biosynthesis
1. UDP-N-acetyl-D-glucosamine:undecaprenyl-phosphate N-acetyl-D-glucosamine phosphotransferase (rxn08040_c), EC 2.7.8.33
   UDP-N-acetylglucosamine + Undecaprenylphosphate → UMP + Undecaprenyl diphospho N-acetyl-glucosamine  (cytosol)

Fatty acid biosynthesis
1. fatty-acyl-ACP hydrolase (rxn09456_c), EC 3.1.2.14
   ocdca + ACP → H2O + Octadecanoyl-ACP  (cytosol)
2. FabH (rxn08766_c), EC 2.3.1.180
   CoA + CO2 + Acetoacetyl-ACP → Acetyl-CoA + Malonyl-acyl-carrierprotein-  (cytosol)

L-isoleucine degradation I
1. (S)-3-methyl-2-oxopentanoate:NAD+ 2-oxidoreductase (CoA-methylbutanoylating) (rxn02269_c), EC 1.2.1.-, 1.2.1.25
   NAD + CoA + 3MOP → NADH + CO2 + 2-Methylbutyryl-CoA  (cytosol)

L-leucine degradation I
1. 4-methyl-2-oxopentanoate:NAD+ oxidoreductase (CoA-mehtylpropanoylating) (rxn01207_c), EC 1.2.1.25
   NAD + CoA + 4MOP → NADH + CO2 + Isovaleryl-CoA  (cytosol)

superpathway of chorismate metabolism
1. 1,4-dihydroxy-2-naphthoate octaprenyltransferase (rxn08333_c), EC 2.5.1.74
   1-4-Dihydroxy-2-naphthoate + Farnesylfarnesylgeraniol → CO2 + PPi + 2-Demethylmenaquinol 8  (cytosol)
2. S-adenosylmethione:2-demthylmenaquinole methyltransferase (menaquinone 8) (rxn08130_c), EC 2.1.1.163
   S-Adenosyl-L-methionine + 2-Demethylmenaquinol 8 → S-Adenosyl-homocysteine + H+ + Menaquinol 8  (cytosol)

glycine betaine biosynthesis IV (from glycine)
1. S-adenosyl-L-methionine:N,N-dimethylglycine N-methyltransferase (rxn05011_c), EC 2.1.1.-, 2.1.1.157, 2.1.1.161
   S-Adenosyl-homocysteine + H+ + BET → S-Adenosyl-L-methionine + Dimethylglycine  (cytosol)
2. S-adenosyl-L-methionine:sarcosine N-methyltransferase (rxn05010_c), EC 2.1.1.-, 2.1.1.156, 2.1.1.157
   S-Adenosyl-homocysteine + H+ + Dimethylglycine → S-Adenosyl-L-methionine + Sarcosine  (cytosol)

Valine, leucine and isoleucine biosynthesis
1. L-Isoleucine:NAD+ oxidoreductase(deaminating) (rxn01573_c), EC 1.4.1.9
   H2O + NAD + L-Isoleucine → NADH + NH3 + H+ + 3MOP  (cytosol)